flavonoid biosynthesis in an organism or community that the file does not name
Subsystem of Andres (Talon-Jost/SynCom), a genome-scale metabolic model of an organism or community that the file does not name. It holds 9 reactions and 2 genes.

reaction | equation | compartment | EC | gene rule | PMID
rxn01571_c0: Ferulate:CoA ligase (AMP-forming) | ATP + CoA + Ferulate => PPi + H+ + AMP + Feruloyl-CoA | cytosol | 6.2.1.34 | gnl_DSMZ_unitig_0_quiver_consensus_2866442_2868511 | -
rxn01767_c0: flavanone,2-oxoglutarate:oxygen oxidoreductase (3-hydroxylating) | O2 + 2-Oxoglutarate + Naringenin => CO2 + Succinate + Aromadendrin | cytosol | 1.14.11.9 | gnl_DSMZ_unitig_0_quiver_consensus_3168595_3169566 | -
rxn02602_c0: flavanone,2-oxoglutarate:oxygen oxidoreductase (3-hydroxylating) | O2 + 2-Oxoglutarate + Eriodictyol => CO2 + Succinate + Taxifolin | cytosol | 1.14.11.9 | gnl_DSMZ_unitig_0_quiver_consensus_3168595_3169566 | -
rxn03414_c0: flavanone,2-oxoglutarate:oxygen oxidoreductase (3-hydroxylating) | O2 + 2-Oxoglutarate + Dihydrotricetin => CO2 + Succinate + Ampelopsin | cytosol | 1.14.11.9 | gnl_DSMZ_unitig_0_quiver_consensus_3168595_3169566 | -
rxn05073_c0: flavanone,2-oxoglutarate:oxygen oxidoreductase (3-hydroxylating) | O2 + 2-Oxoglutarate + Flavanone => CO2 + Succinate + Dihydroflavonol | cytosol | 1.14.11.9 | gnl_DSMZ_unitig_0_quiver_consensus_3168595_3169566 | -
rxn07783_c0: flavanone,2-oxoglutarate:oxygen oxidoreductase (3-hydroxylating) | O2 + 2-Oxoglutarate + Pinocembrin => CO2 + Succinate + Pinobanksin | cytosol | 1.14.11.9 | gnl_DSMZ_unitig_0_quiver_consensus_3168595_3169566 | -
rxn07786_c0: flavanone,2-oxoglutarate:oxygen oxidoreductase (3-hydroxylating) | O2 + 2-Oxoglutarate + Liquiritigenin => CO2 + Succinate + Garbanzol | cytosol | 1.14.11.9 | gnl_DSMZ_unitig_0_quiver_consensus_3168595_3169566 | -
rxn07787_c0: flavanone,2-oxoglutarate:oxygen oxidoreductase (3-hydroxylating) | O2 + 2-Oxoglutarate + Butin => CO2 + Succinate + Fustin | cytosol | 1.14.11.9 | gnl_DSMZ_unitig_0_quiver_consensus_3168595_3169566 | -
rxn15670_c0: flavanone,2-oxoglutarate:oxygen oxidoreductase (3-hydroxylating) | O2 + 2-Oxoglutarate + (2S)-Flavanone => CO2 + Succinate + Dihydroflavonol | cytosol | 1.14.11.9 | gnl_DSMZ_unitig_0_quiver_consensus_3168595_3169566 | -

Genes: gnl_DSMZ_unitig_0_quiver_consensus_2866442_2868511, gnl_DSMZ_unitig_0_quiver_consensus_3168595_3169566